Vitamin B12 metabolism in Escherichia albertii TW07627
Subsystem of AGORA 1.03 Escherichia albertii TW07627, a genome-scale metabolic model of Escherichia albertii TW07627. It holds 18 reactions and 14 genes.

1. Cobinamide adenyltransferase, EC 2.5.1.17
   ATP + Cobinamide + proton <-> Adenosyl cobinamide + triphosphate(5-)  (cytosol)
   Genes: g.1841.peg.1831

2. Adenosyl cobinamide kinase, EC 2.7.1.156
   Adenosyl cobinamide + ATP -> Adenosyl cobinamide phosphate + ADP + proton  (cytosol)
   Genes: ((g.1841.peg.1766)) or ((g.1841.peg.2590))

3. Adenosyl cobinamide phosphate guanyltransferase, EC 2.7.7.62
   Adenosyl cobinamide phosphate + GTP + proton -> Adenosine-GDP-cobinamide + Diphosphate  (cytosol)
   Genes: 502347.3.peg.2575

4. Adenosylcobalamin 5-phosphate synthase, EC 2.7.8.26
   Adenosine-GDP-cobinamide + N1-(alpha-D-ribosyl)-5,6-dimethylbenzimidazole -> Adenosylcobalamin + GMP + proton  (cytosol)
   Genes: 502347.3.peg.1863

5. Adenosyl cobinamide kinase (GTP)
   Adenosyl cobinamide + GTP -> Adenosyl cobinamide phosphate + GDP + proton  (cytosol)
   Genes: ((g.1841.peg.1766)) or ((g.1841.peg.2590))

6. NADH cobIIalamin oxidoreductase
   2 Cob(I)alamin + proton + Nicotinamide adenine dinucleotide <-> 2 Cob(II)alamin + Nicotinamide adenine dinucleotide - reduced  (cytosol)
   Genes: g.1841.peg.333

7. precorrin-8X methylmutase, EC 5.4.99.60
   cobalt-precorrin 8 <-> Cobyrinate  (cytosol)
   Genes: g.1841.peg.1085

8. Oxygen Independent coproporphyrinogen-III oxidase, EC 1.3.98.3, 1.3.99.22
   2 S-Adenosyl-L-methionine + Coproporphyrinogen III -> 2 carbon dioxide + 2 5-Deoxyadenosine + 2 L-methionine + Protoporphyrinogen IX  (cytosol)
   Genes: g.1841.peg.4775

9. protoporphyrinogen oxidase (anaerobic), EC 1.3.3.4
   3 Fumarate + Protoporphyrinogen IX -> Protoporphyrin + 3 Succinate  (cytosol)
   Genes: g.1841.peg.4301

10. cob(II)yrinic acid a,c-diamide reductase
   2 Cob(II)yrinate a,c diamide + Nicotinamide adenine dinucleotide - reduced -> 2 Cob(I)yrinate a,c diamide + proton + Nicotinamide adenine dinucleotide  (cytosol)
   Genes: 502347.3.peg.1847 or 502347.3.peg.2193

11. cob(I)yrinic acid a,c-diamide adenosyltransferase, EC 2.5.1.17
   ATP + Cob(I)yrinate a,c diamide + proton -> Adenosyl cobyrinate diamide + triphosphate(5-)  (cytosol)
   Genes: 502347.3.peg.1847 or 502347.3.peg.2193

12. precorrin-8X methylmutase, EC 5.4.99.61
   proton + Precorrin 8 -> Hydrogenobyrinate  (cytosol)
   Genes: g.1841.peg.1085

13. alpha-ribazole 5-phosphate phosphatase, EC 3.1.3.73
   N1-(5-Phospho-alpha-D-ribosyl)-5,6-dimethylbenzimidazole + Water -> hydrogenphosphate + N1-(alpha-D-ribosyl)-5,6-dimethylbenzimidazole  (cytosol)
   Genes: g.1841.peg.1188

14. S adenosyl L methionine uroporphyrinogen III C methyltransferase
   S-Adenosyl-L-methionine + Uroporphyrinogen III <-> S-Adenosyl-L-homocysteine + proton + Precorrin 1  (cytosol)
   Genes: g.1841.peg.3450

15. S adenosyl L methionine precorrin 1 C methyltransferase
   S-Adenosyl-L-methionine + Precorrin 1 <-> S-Adenosyl-L-homocysteine + dihydrosirohydrochlorin  (cytosol)
   Genes: g.1841.peg.3450

16. sirohydrochlorin cobaltochelatase, EC 4.99.1.3
   Co2+ + dihydrosirohydrochlorin -> cobalt-precorrin 2 + 3 proton  (cytosol)
   Genes: 502347.3.peg.373

17. sirohydrochlorin dehydrogenase (NAD), EC 1.3.1.76
   dihydrosirohydrochlorin + Nicotinamide adenine dinucleotide -> proton + Nicotinamide adenine dinucleotide - reduced + sirohydrochlorin  (cytosol)
   Genes: unknown gene

18. sirohydrochlorin ferrochelatase, EC 4.99.1.4
   Fe2+ + sirohydrochlorin -> 3 proton + Siroheme  (cytosol)
   Genes: g.1841.peg.3450